Path2Models BMID000000141831: Vitamin B6 metabolism
Organism: Saccharophagus degradans (strain 2-40 / ATCC 43961 / DSM 17024)
21 reactions and 13 genes.
The model assigns no subsystems; reactions are grouped by the KEGG pathway of their KEGG reaction, so a group may be only a fragment of its pathway. Arrows are two-way because the pipeline did not curate directions.

1. Pyridoxamine-5'-phosphate:oxygen oxidoreductase (deaminating), EC 1.4.3.5
   H2O + pyridoxamine 5'-phosphate(1-) + dioxygen ⇌ NH4(+) + pyridoxal 5'-phosphate + hydrogen peroxide  (intracellular)
   Genes: pdxH or MetaCyc_GI2M_2296_MONOMER

2. Pyridoxamine:oxygen oxidoreductase (deaminating), EC 1.4.3.5
   H2O + dioxygen + pyridoxaminium(1+) ⇌ NH4(+) + hydrogen peroxide + pyridoxal  (intracellular)
   Genes: pdxH

3. 2-(Acetamidomethylene)succinate amidohydrolase (deaminating, decarboxylating), EC 3.5.1.29
   H(+) + 2-(acetamidomethylidene)succinate(2-) + 2 H2O ⇌ CO(2) + NH4(+) + 4-oxobutanoate + acetate  (intracellular)

4. 3-Hydroxy-2-methylpyridine-4,5-dicarboxylate 4-carboxy-lyase, EC 4.1.1.51
   H(+) + 5-hydroxy-6-methylpyridine-3,4-dicarboxylate ⇌ CO(2) + 5-hydroxy-6-methylpyridine-3-carboxylate  (intracellular)

5. 3-hydroxy-2-methylpyridine-5-carboxylate,NADPH:oxygen oxidoreductase (decyclizing), EC 1.14.12.4
   5-hydroxy-6-methylpyridine-3-carboxylate + dioxygen + NADPH ⇌ 2-(acetamidomethylidene)succinate(2-) + NADP(+)  (intracellular)

6. Pyridoxine:NADP+ 4-oxidoreductase, EC 1.1.1.65
   H(+) + pyridoxal + NADPH ⇌ pyridoxine + NADP(+)  (intracellular)
   Genes: pdxH

7. Pyridoxine:oxygen oxidoreductase (deaminating), EC 1.1.3.12, 1.4.3.5
   dioxygen + pyridoxine ⇌ hydrogen peroxide + pyridoxal  (intracellular)
   Genes: pdxH

8. ATP:pyridoxal 5'-phosphotransferase, EC 2.7.1.35
   H(+) + pyridoxal 5'-phosphate + ADP ⇌ ATP + pyridoxal  (intracellular)

9. Pyridoxamine:pyruvate aminotransferase, EC 2.6.1.30
   pyruvate + pyridoxaminium(1+) ⇌ pyridoxal + L-alanine zwitterion  (intracellular)

10. Pyridoxal:NAD+ 4-oxidoreductase, EC 1.1.1.107
   H(+) + NADH(2-) + 4-pyridoxolactone ⇌ pyridoxal + NAD(+)  (intracellular)
   Genes: MetaCyc_GI2M_1622_MONOMER

11. NAD-dependent threonine 4-phosphate dehydrogenase, EC 1.1.1.262
   2 H(+) + NADH(2-) + (2S)-2-amino-3-oxo-4-(phosphonatooxy)butanoate ⇌ 4-(phosphonooxy)-L-threonine + NAD(+)  (intracellular)
   Genes: pdxA or MetaCyc_GI2M_743_MONOMER

12. 4-phospho-D-erythronate:NAD+ 2-oxidoreductase, EC 1.1.1.290
   H(+) + NADH(2-) + (R)-3-hydroxy-2-oxo-4-(phosphonatoooxy)butanoate ⇌ 4-O-phosphonato-D-erythronate(3-) + NAD(+)  (intracellular)
   Genes: SDE_RS06080 or MetaCyc_GI2M_1174_MONOMER

13. D-erythrose 4-phosphate:NAD+ oxidoreductase, EC 1.2.1.72
   H2O + D-erythrose 4-phosphate(2-) + NAD(+) ⇌ 2 H(+) + NADH(2-) + 4-O-phosphonato-D-erythronate(3-)  (intracellular)
   Genes: MetaCyc_GI2M_1400_MONOMER

14. O-Phospho-4-hydroxy-L-threonine phospho-lyase (adding water), EC 4.2.3.1
   H2O + 4-(phosphonooxy)-L-threonine ⇌ 4-hydroxy-L-threonine + phosphate  (intracellular)
   Genes: thrC

15. O-Phospho-4-hydroxy-L-threonine:2-oxoglutarate aminotransferase, EC 2.6.1.52
   2-oxoglutarate + 4-(phosphonooxy)-L-threonine ⇌ (R)-3-hydroxy-2-oxo-4-(phosphonatoooxy)butanoate + L-glutamate  (intracellular)
   Genes: SDE_RS06985 or MetaCyc_GI2M_1352_MONOMER

16. ATP:pyridoxine 5'-phosphotransferase, EC 2.7.1.-, 2.7.1.35
   H(+) + pyridoxine 5'-phosphate(2-) + ADP ⇌ ATP + pyridoxine  (intracellular)

17. R07406, EC 1.1.1.262
   2 H(+) + (2S)-2-amino-3-oxo-4-(phosphonatooxy)butanoate ⇌ 3-ammonio-2-oxopropyl phosphate(1-) + CO(2)  (intracellular)

18. pyridoxine 5'-phosphate synthase, EC 2.6.99.2
   H(+) + 2 H2O + pyridoxine 5'-phosphate(2-) + phosphate ⇌ 3-ammonio-2-oxopropyl phosphate(1-) + 1-deoxy-D-xylulose 5-phosphate(2-)  (intracellular)
   Genes: SDE_RS08960 or MetaCyc_GI2M_1741_MONOMER

19. Pyridoxine 5-phosphate:oxygen oxidoreductase, EC 1.4.3.5
   dioxygen + pyridoxine 5'-phosphate(2-) ⇌ pyridoxal 5'-phosphate + hydrogen peroxide  (intracellular)
   Genes: pdxH or MetaCyc_GI2M_2296_MONOMER

20. ATP:pyridoxal 5'-phosphotransferase, EC 2.7.1.35
   H(+) + pyridoxamine 5'-phosphate(1-) + ADP ⇌ ATP + pyridoxaminium(1+)  (intracellular)

21. 4-Pyridoxolactone lactonohydrolase, EC 3.1.1.27
   H(+) + 4-pyridoxate ⇌ 4-pyridoxolactone + H2O  (intracellular)

Genes: pdxH, MetaCyc_GI2M_2296_MONOMER, thrC, pdxA, MetaCyc_GI2M_743_MONOMER, SDE_RS06985, MetaCyc_GI2M_1352_MONOMER, SDE_RS06080, MetaCyc_GI2M_1174_MONOMER, SDE_RS08960, MetaCyc_GI2M_1741_MONOMER, MetaCyc_GI2M_1622_MONOMER, MetaCyc_GI2M_1400_MONOMER